Cardiolipin Biosynthesis CL(20:3(11Z,14Z,17Z)/16:1(9Z)/18:1(9Z)/22:5(4Z,7Z,10Z,13Z,16Z)) (SMP0236258)

Organism: Homo sapiens
Category: Metabolite Pathway / Metabolic

Summary
Cardiolipin (CL) is an important component of the inner mitochondrial membrane where it constitutes about 20% of the total lipid composition. It is essential for the optimal function of numerous enzymes that are involved in mitochondrial energy metabolism (Wikipedia). Cardiolipin biosynthesis occurs mainly in the mitochondria, but there also exists an alternative synthesis route for CDP-diacylglycerol that takes place in the endoplasmic reticulum. This second route may supplement this pathway. All membrane-localized enzymes are coloured dark green in the image. First, dihydroxyacetone phosphate (or glycerone phosphate) from glycolysis is used by the cytosolic enzyme glycerol-3-phosphate dehydrogenase [NAD(+)] to synthesize sn-glycerol 3-phosphate. Second, the mitochondrial outer membrane enzyme glycerol-3-phosphate acyltransferase esterifies an acyl-group to the sn-1 position of sn-glycerol 3-phosphate to form 1-acyl-sn-glycerol 3-phosphate (lysophosphatidic acid or LPA). Third, the enzyme 1-acyl-sn-glycerol-3-phosphate acyltransferase converts LPA into phosphatidic acid (PA or 1,2-diacyl-sn-glycerol 3-phosphate) by esterifying an acyl-group to the sn-2 position of the glycerol backbone. PA is then transferred to the inner mitochondrial membrane to continue cardiolipin synthesis. Fourth, magnesium-dependent phosphatidate cytidylyltransferase catalyzes the conversion of PA into CDP-diacylglycerol. Fifth, CDP-diacylglycerol--glycerol-3-phosphate 3-phosphatidyltransferase synthesizes phosphatidylglycerophosphate (PGP). Sixth, phosphatidylglycerophosphatase and protein-tyrosine phosphatase dephosphorylates PGP to form phosphatidylglycerol (PG). Last, cardiolipin synthase catalyzes the synthesis of cardiolipin by transferring a phosphatidyl group from a second CDP-diacylglycerol to PG. It requires a divalent metal cation cofactor.

Proteins
Glycerol-3-phosphate dehydrogenase [NAD(+)], cytoplasmic (GPD1, P21695); 1-Acyl-sn-glycerol-3-phosphate acyltransferase epsilon (AGPAT5, Q9NUQ2); Phosphatidate cytidylyltransferase 2 (CDS2, O95674); CDP-diacylglycerol--glycerol-3-phosphate 3-phosphatidyltransferase, mitochondrial (PGS1, Q32NB8); Phosphatidylglycerophosphatase and protein-tyrosine phosphatase 1 (PTPMT1, Q8WUK0); Cardiolipin synthase (CRLS1, Q9UJA2); Glycerol-3-phosphate acyltransferase

Genes in the diagram
GPAM

Metabolites
CDP-DG(18:1(9Z)/22:5(4Z,7Z,10Z,13Z,16Z)); Coenzyme A; Cytidine monophosphate; Cytidine triphosphate; Dihydroxyacetone phosphate; Eicosatrienoyl-CoA; Glycerol 3-phosphate; Hydrogen Ion; NAD; NADH; Palmitoleyl-CoA; PG(16:0/16:0); Phosphate; Pyrophosphate; Water

Reactions among these elements
1. Dihydroxyacetone phosphate + NADH => Glycerol 3-phosphate + NAD; catalyst: Glycerol-3-phosphate dehydrogenase [NAD(+)], cytoplasmic (GPD1)

References
PMID 16678169, PMID 21173190, PMID 22409430, PMID 16460752, PMID 24549054, PMID 7772607, PMID 14702039, PMID 17974005